MGYG000309618.gff (ParkinsonLab/ChickenGIT_modeling): ethanol degradation I
Organism: an organism or community that the file does not name
17 reactions and 1 gene.

1. Ethanol:NAD+ oxidoreductase (rxn00543_c0), EC 1.1.1.1
   NAD + Ethanol <-> H+ + NADH + Acetaldehyde  (cytosol)
   Genes: MGYG000309618_13_15826_16908
   KEGG R00754; MetaNetX MNXR95725

2. Glycerol:NAD+ oxidoreductase (rxn00763_c0), EC 1.1.1.1
   NAD + Glycerol <-> H+ + NADH + D-Glyceraldehyde  (cytosol)
   Genes: MGYG000309618_13_15826_16908
   KEGG R01036; MetaNetX MNXR95709

3. Retinol:NAD+ oxidoreductase (rxn01530_c0), EC 1.1.1.1
   NAD + Retinol <-> H+ + NADH + Retinal  (cytosol)
   Genes: MGYG000309618_13_15826_16908
   KEGG R02124; MetaNetX MNXR103439

4. Propane-1,3-diol:NAD+ 1-oxidoreductase (rxn01710_c0), EC 1.1.1.202
   H+ + NADH + Propanal <-> NAD + Optal  (cytosol)
   Genes: MGYG000309618_13_15826_16908
   KEGG R02377; MetaNetX MNXR95727

5. Phenylethylalcohol:NAD+ oxidoreductase (rxn01902_c0), EC 1.1.1.1
   NAD + 2-phenylethanol <-> H+ + NADH + alpha-Tolualdehyde  (cytosol)
   Genes: MGYG000309618_13_15826_16908
   KEGG R02611; MetaNetX MNXR95722

6. 4-Hydroxyphenylethanol:NAD+ oxidoreductase (rxn02996_c0), EC 1.1.1.1
   NAD + Tyrosol <-> H+ + NADH + 4-Hydroxyphenylacetaldehyde  (cytosol)
   Genes: MGYG000309618_13_15826_16908
   KEGG R04304; MetaNetX MNXR108795

7. rxn03282 (rxn03282_c0), EC 1.1.1.1
   NAD + 5beta-Cholestane-3alpha,7alpha,26-triol <-> H+ + NADH + 3alpha,7alpha-Dihydroxy-5beta-cholestan-26-al  (cytosol)
   Genes: MGYG000309618_13_15826_16908
   KEGG R04805; MetaNetX MNXR109129

8. 3,4-Dihydroxyphenylethyleneglycol:NAD+ oxidoreductase (rxn03333_c0), EC 1.1.1.1
   NAD + 3,4-Dihydroxyphenylethyleneglycol <-> H+ + NADH + 3,4-Dihydroxymandelaldehyde  (cytosol)
   Genes: MGYG000309618_13_15826_16908
   KEGG R04880; MetaNetX MNXR94833

9. 3-Methylbutanol:NAD(P) oxidoreductase (rxn03955_c0), EC 1.1.1.1
   NAD + Isoamyl alcohol <-> H+ + NADH + 3-Methylbutanal  (cytosol)
   Genes: MGYG000309618_13_15826_16908
   MetaNetX MNXR95720

10. 1-hydroxymethylnaphthalene:NAD+ oxidoreductase (rxn04726_c0), EC 1.1.1.1
   NAD + 1-Naphthalenemethanol <-> H+ + NADH + 1-Naphthaldehyde  (cytosol)
   Genes: MGYG000309618_13_15826_16908
   KEGG R06917; MetaNetX MNXR110642

11. (2-naphthyl)methanol:NAD+ oxidoreductase (rxn04736_c0), EC 1.1.1.1
   NAD + (2-Naphthyl)methanol <-> H+ + NADH + 2-Naphthaldehyde  (cytosol)
   Genes: MGYG000309618_13_15826_16908
   KEGG R06927; MetaNetX MNXR110652

12. Trichloroethanol:NAD+ oxidoreductase (rxn04908_c0), EC 1.1.1.1
   H+ + NADH + Chloral hydrate -> H2O + NAD + Trichloroethanol  (cytosol)
   Genes: MGYG000309618_13_15826_16908
   KEGG R07105; MetaNetX MNXR110813

13. alcophosphamide:NAD+ oxidoreductase (rxn11809_c0), EC 1.1.1.1
   H+ + NADH + Aldophosphamide <-> NAD + Alcophosphamide  (cytosol)
   Genes: MGYG000309618_13_15826_16908
   KEGG R08281; MetaNetX MNXR111836

14. 2-phenyl-1,3-propanediol monocarbamate:NAD+ oxidoreductase (rxn11834_c0), EC 1.1.1.1
   NAD + 2-Phenyl-1,3-propanediol monocarbamate <-> H+ + NADH + 3-Carbamoyl-2-phenylpropionaldehyde  (cytosol)
   Genes: MGYG000309618_13_15826_16908
   KEGG R08306; MetaNetX MNXR111858

15. 4-hydroxy-5-phenyltetrahydro-1,3-oxazin-2-one:NAD+ oxidoreductase (rxn11838_c0), EC 1.1.1.1
   NAD + 4-Hydroxy-5-phenyltetrahydro-1,3-oxazin-2-one <-> H+ + NADH + 5-Phenyl-1,3-oxazinane-2,4-dione  (cytosol)
   Genes: MGYG000309618_13_15826_16908
   KEGG R08310; MetaNetX MNXR111862

16. trans-3-Chloro-2-propene-1-ol:NAD+ oxidoreductase (rxn14054_c0), EC 1.1.1.1
   NAD + trans-3-Chloro-2-propene-1-ol <-> H+ + NADH + 3-Chloroallyl aldehyde  (cytosol)
   Genes: MGYG000309618_13_15826_16908
   KEGG R05233; MetaNetX MNXR109409

17. cis-3-Chloro-2-propene-1-ol:NAD+ oxidoreductase (rxn14089_c0), EC 1.1.1.1
   NAD + cis-3-Chloro-2-propene-1-ol <-> H+ + NADH + cis-3-Chloroallyl aldehyde  (cytosol)
   Genes: MGYG000309618_13_15826_16908
   KEGG R05234; MetaNetX MNXR109410